Sterol Biosynthesis in an organism or community that the file does not name
Subsystem of SRR9275144.asm1 (Gibbons-Lab/2021_microbiome_course_data), a genome-scale metabolic model of an organism or community that the file does not name. It holds 4 reactions and 1 gene.
The model file names no subsystems; reactions are grouped by the subsystem or pathway that their identifiers have in BiGG, VMH, KEGG or MetaCyc, so a group may be only a fragment of its pathway.

1. Hydroxymethylglutaryl CoA reductase (HMGCOAR), EC 1.1.1.34
   CoA + R Mevalonate + 2 NADP+ <-> 2 H+ + Hydroxymethylglutaryl CoA + 2 NADPH  (cytosol)

2. Mevalonate kinase  atp (MEVK1), EC 2.7.1.36
   ATP + R Mevalonate -> R 5 Phosphomevalonate + ADP + H+  (cytosol)
   Genes: k141_83_126

3. Phosphomevalonate kinase (PMEVK), EC 2.7.4.2
   R 5 Phosphomevalonate + ATP -> R 5 Diphosphomevalonate + ADP  (cytosol)

4. Diphosphomevalonate decarboxylase (DPMVD), EC 4.1.1.33
   R 5 Diphosphomevalonate + ATP -> ADP + CO2 + Isopentenyl diphosphate + Phosphate  (cytosol)